linamarin biosynthesis in an organism or community that the file does not name
Subsystem of Model Exported from COBRA Toolbox (duartetorreserick/Genome-scale_metabolic_reconstruction), a genome-scale metabolic model of an organism or community that the file does not name. It holds 6 reactions.
The model file names no subsystems; reactions are grouped by the subsystem or pathway that their identifiers have in BiGG, VMH, KEGG or MetaCyc, so a group may be only a fragment of its pathway.

- NADPH + oxygen + L-valine → H2O + NADP+ + N-hydroxy-L-valine_c in the cytosol. CYP79D1, no gene assigned.
- NADPH + oxygen + N-hydroxy-L-valine_c → H2O + NADP+ + N-dihydroxy-L-valine_c in the cytosol. CYP79D1, no gene assigned.
- H+ + N-dihydroxy-L-valine_c → H2O + CO2 + E-2-methylpropanal-oxime in the cytosol. CYP79D1, no gene assigned.
- E-2-methylpropanal-oxime → Z-2-methylpropanal-oxime in the cytosol. 2-methylpropanal-oxime cis-trans isomerase, no gene assigned.
- Z-2-methylpropanal-oxime → H2O + isobutyronitrile in the cytosol. RXN-5081, no gene assigned.
- NADPH + oxygen + isobutyronitrile → H2O + NADP+ + 2-hydroxy-2-methylpropanenitrile in the cytosol. RXN-5082, no gene assigned.